Pseudomonas_aeruginosa_F34365_SEED_model (liaochen1988/Source_code_for_Pseudomonas_Metabolomics_Paper): Phenylalanine metabolism
Organism: Pseudomonas aeruginosa
9 reactions and 21 genes.
The model file names no subsystems; reactions are grouped by the subsystem or pathway that their identifiers have in BiGG, VMH, KEGG or MetaCyc, so a group may be only a fragment of its pathway.

- H2O + H+ + 2-Phenylacetamide ⇌ NH3 + PACT in the cytosol_0. 2-phenylacetamide amidohydrolase (EC 3.5.1.4), encoded by fig|287.6616.peg.1441 or fig|287.6616.peg.1688 or fig|287.6616.peg.1182.
- H2O + NAD + alpha-Tolualdehyde ⇌ NADH + H+ + PACT in the cytosol_0. Phenylacetaldehyde:NAD+ oxidoreductase (EC 1.2.1.39, 1.2.1.5), encoded by fig|287.6616.peg.888.
- NAD + CoA + Acetaldehyde ⇌ NADH + Acetyl-CoA + H+ in the cytosol_0. acetaldehyde:NAD+ oxidoreductase (CoA-acetylating) (EC 1.2.1.10), encoded by fig|287.6616.peg.3212.
- O2 + L-Phenylalanine + Tetrahydrobiopterin → H2O + L-Tyrosine + Dihydrobiopterin in the cytosol_0. L Phenylalanine tetrahydrobiopterin oxygen oxidoreductase 4 hydroxylating (EC 1.14.16.1), encoded by fig|287.6616.peg.4480.
- L-Phenylalanine + H+ → CO2 + Phenethylamine in the cytosol_0. L phenylalanine carboxy lyase phenylethylamine forming (EC 4.1.1.28, 4.1.1.53), encoded by fig|287.6616.peg.1351.
- NAD + 4 H+ + (3S)-3-Hydroxyadipyl-CoA ⇌ NADH + 3-Oxoadipyl-CoA in the cytosol_0. (S)-3-hydroxyacyl-CoA:NAD+ oxidoreductase (EC 1.1.1.157, 1.1.1.35), encoded by ((fig|287.6616.peg.2596 or fig|287.6616.peg.3606 or fig|287.6616.peg.2053 or fig|287.6616.peg.3488 or fig|287.6616.peg.5704) and unknown gene) or (fig|287.6616.peg.2596 or fig|287.6616.peg.5704 or fig|287.6616.peg.3488 or fig|287.6616.peg.3606 or fig|287.6616.peg.2053).
- L-Phenylalanine ⇌ NH3 + (E)-Cinnamate in the cytosol_0. L phenylalanine ammonia lyase trans cinnamate forming (EC 4.3.1.24, 4.3.1.25, 4.3.1.5), encoded by fig|287.6616.peg.5590 or fig|287.6616.peg.5585.
- 2-Oxoglutarate + L-Phenylalanine ⇌ L-Glutamate + Phenylpyruvate in the cytosol_0. L-Phenylalanine:2-oxoglutarate aminotransferase (EC 2.6.1.1, 2.6.1.5, 2.6.1.57), encoded by fig|287.6616.peg.1924 or (fig|287.6616.peg.4861 and fig|287.6616.peg.1907) or fig|287.6616.peg.2620 or (fig|287.6616.peg.1924 or fig|287.6616.peg.4482).
- O2 + Phenylpyruvate → CO2 + 2-Hydroxyphenylacetate in the cytosol_0. Phenylpyruvate:oxygen oxidoreductase (hydroxylating,decarboxylating) (EC 1.13.11.27), encoded by (fig|287.6616.peg.252 or fig|287.6616.peg.4487) or (fig|287.6616.peg.252 or fig|287.6616.peg.4487).

Genes: fig|287.6616.peg.1441, fig|287.6616.peg.1688, fig|287.6616.peg.1182, fig|287.6616.peg.3212, fig|287.6616.peg.252, fig|287.6616.peg.4487, fig|287.6616.peg.4480, fig|287.6616.peg.1351, fig|287.6616.peg.2596, fig|287.6616.peg.3606, fig|287.6616.peg.2053, fig|287.6616.peg.3488, fig|287.6616.peg.5704, fig|287.6616.peg.888, fig|287.6616.peg.5590, fig|287.6616.peg.5585, fig|287.6616.peg.1924, fig|287.6616.peg.4861, fig|287.6616.peg.1907, fig|287.6616.peg.2620, fig|287.6616.peg.4482